Entner-Doudoroff pathway III (semi-phosphorylative) in an organism or community that the file does not name
Subsystem of Mada85 (Talon-Jost/SynCom), a genome-scale metabolic model of an organism or community that the file does not name. It holds 11 reactions and 3 genes.

1. 2-phospho-D-glycerate hydro-lyase (phosphoenolpyruvate-forming) (rxn00459_c0), EC 4.2.1.11
   2-Phospho-D-glycerate <=> H2O + Phosphoenolpyruvate  (cytosol)
   Genes: gnl_DSMZ_unitig_0_quiver_consensus_2580372_2579101

2. ATP:pyruvate 2-O-phosphotransferase (rxn00148_c0), EC 2.7.1.40
   H+ + ADP + Phosphoenolpyruvate => Pyruvate + ATP  (cytosol)
   Genes: gnl_DSMZ_unitig_0_quiver_consensus_1800270_1798864

3. GTP:pyruvate 2-O-phosphotransferase (rxn00304_c0), EC 2.7.1.40
   H+ + Phosphoenolpyruvate + GDP => Pyruvate + GTP  (cytosol)
   Genes: gnl_DSMZ_unitig_0_quiver_consensus_1800270_1798864

4. CTP:pyruvate 2-O-phosphotransferase (rxn00411_c0), EC 2.7.1.40
   H+ + Phosphoenolpyruvate + CDP => Pyruvate + CTP  (cytosol)
   Genes: gnl_DSMZ_unitig_0_quiver_consensus_1800270_1798864

5. UTP:pyruvate 2-O-phosphotransferase (rxn00460_c0), EC 2.7.1.40
   H+ + UDP + Phosphoenolpyruvate => Pyruvate + UTP  (cytosol)
   Genes: gnl_DSMZ_unitig_0_quiver_consensus_1800270_1798864

6. ITP:pyruvate 2-O-phosphotransferase (rxn00517_c0), EC 2.7.1.40
   H+ + Phosphoenolpyruvate + IDP => Pyruvate + ITP  (cytosol)
   Genes: gnl_DSMZ_unitig_0_quiver_consensus_1800270_1798864

7. dATP:pyruvate 2-O-phosphotransferase (rxn00840_c0), EC 2.7.1.40
   H+ + Phosphoenolpyruvate + dADP => Pyruvate + dATP  (cytosol)
   Genes: gnl_DSMZ_unitig_0_quiver_consensus_1800270_1798864

8. dGTP:pyruvate 2-O-phosphotransferase (rxn01354_c0), EC 2.7.1.40
   H+ + Phosphoenolpyruvate + dGDP => Pyruvate + dGTP  (cytosol)
   Genes: gnl_DSMZ_unitig_0_quiver_consensus_1800270_1798864

9. NTP:pyruvate O2-phosphotransferase (rxn01667_c0), EC 2.7.1.40
   H+ + Phosphoenolpyruvate + NDP => Pyruvate + NTP  (cytosol)
   Genes: gnl_DSMZ_unitig_0_quiver_consensus_1800270_1798864

10. 2-Phospho-D-glycerate 2,3-phosphomutase (rxn01106_c0), EC 5.4.2.11, 3.1.3.13
   2-Phospho-D-glycerate <=> 3-Phosphoglycerate  (cytosol)
   Genes: gnl_DSMZ_unitig_0_quiver_consensus_308473_309195

11. 3-Phospho-D-erythronate hydro-lyase (rxn02936_c0), EC 4.2.1.11
   3-Phospho-D-erythronate <=> H2O + Phosphoenol-4-deoxy-3-tetrulosonate  (cytosol)
   Genes: gnl_DSMZ_unitig_0_quiver_consensus_2580372_2579101

Genes: gnl_DSMZ_unitig_0_quiver_consensus_1800270_1798864, gnl_DSMZ_unitig_0_quiver_consensus_2580372_2579101, gnl_DSMZ_unitig_0_quiver_consensus_308473_309195